AGORA2 Sarcina nov ERR1022421: genome-scale metabolic model of Sarcina nov ERR1022421 (version 2.01)
AGORA2 reconstructs the metabolism of human-associated microbes: drafts from KBase/ModelSEED refined with the DEMETER pipeline (Heinken et al. 2023, PMID 36658342).

The model has 1278 reactions, 1152 metabolites and 1375 genes. Metabolites by compartment: cytosol 1013, extracellular space 139.

Subsystems (reactions, genes):
- Glycerophospholipid metabolism: 173, 35
- Transport, extracellular: 152, 254
- Exchange/demand reaction: 149, 224
- Fatty acid synthesis: 106, 22
- Cell wall biosynthesis: 70, 45
- Nucleotide interconversion: 62, 59
- Glycolysis/gluconeogenesis: 32, 53
- Valine, leucine, and isoleucine metabolism: 26, 42
- Vitamin B12 metabolism: 26, 19
- Pyrimidine synthesis: 23, 38
- Folate metabolism: 22, 23
- Pyruvate metabolism: 21, 45
- Peptide metabolism: 18, 11
- Glycine, serine, alanine, and threonine metabolism: 17, 32
- Pentose phosphate pathway: 17, 32
- Methionine and cysteine metabolism: 16, 30
- Pyrimidine catabolism: 16, 16
- Arginine and proline metabolism: 14, 31
- Aminosugar metabolism: 14, 34
- Terpenoid backbone biosynthesis: 14, 18
- Citric acid cycle: 13, 20
- Ubiquinone and other terpenoid-quinone biosynthesis: 13, 0
- Purine catabolism: 12, 23
- Purine synthesis: 11, 18
- Starch and sucrose metabolism: 11, 18
- Histidine metabolism: 11, 20
- NAD metabolism: 11, 17
- Lysine metabolism: 10, 16
- Butanoate metabolism: 10, 30
- Tryptophan metabolism: 10, 12
- Alanine and aspartate metabolism: 10, 26
- Vitamin B2 metabolism: 10, 13
- Phenylalanine metabolism: 10, 25
- Reactions with no subsystem: 9, 18
- Galactose metabolism: 8, 21
- Fatty acid oxidation: 8, 10
- CoA synthesis: 8, 9
- Pentose and glucuronate interconversions: 8, 9
- Glyoxylate and dicarboxylate metabolism: 8, 9
- Tyrosine metabolism: 7, 19
- Vitamin B6 metabolism: 7, 11
- Fructose and mannose metabolism: 7, 11
- Thiamine metabolism: 7, 16
- Urea cycle: 6, 10
- Glutamate metabolism: 6, 22
- Propanoate metabolism: 5, 18
- Heme synthesis: 5, 7
- Nucleotide salvage pathway: 4, 7
- Cholesterol metabolism: 4, 8
- Beta-alanine metabolism: 3, 1
- Glutathione metabolism: 3, 12
- Plant polysaccharide degradation: 3, 2
- Inositol phosphate metabolism: 3, 1
- ROS detoxification: 3, 5
- Unassigned: 3, 3
- Biotin metabolism: 2, 7
- Others: 2, 2
- Sulfur metabolism: 2, 5
- tRNA Charging: 2, 3
- Nitrogen metabolism: 2, 2
- Naphthalene degradation: 2, 7
- Carbon fixation pathways in prokaryotes: 1, 2
- Phosphonate and phosphinate metabolism: 1, 1
- Ascorbate and aldarate metabolism: 1, 1
- Benzoate degradation: 1, 1
- Tetrahydrobiopterin metabolism: 1, 1
- Squalene and cholesterol synthesis: 1, 2
- Aminophosphonate metabolism: 1, 1
- Oxidative phosphorylation: 1, 4
- Lipoate metabolism: 1, 3
- Biosynthesis of siderophore group nonribosomal peptides: 1, 1
- Selenoamino acid metabolism: 1, 1